ATLASmodel_new (apachecolab/GEM-Generation-Pipeline): Reactions with no subsystem (part 449 of 453)
Organism: an organism or community that the file does not name
133845 reactions.

132101. R136942
   H2O + ATP + 4-Guanidinobutanamide + N-Acyl-D-glutamate <=> Diphosphate + AMP + 4-Guanidinobutanoate + N-Acyl-L-glutamine

132102. R136943
   H2O + ATP + L-Asparaginyl-tRNA(Asn) + N-Acyl-D-glutamate <=> Diphosphate + AMP + N-Acyl-L-glutamine + L-Aspartyl-tRNA(Asp)

132103. R136944
   H2O + ATP + alpha-N-Peptidyl-L-glutamine + N-Acyl-D-glutamate <=> Diphosphate + AMP + N-Acyl-L-glutamine + alpha-N-Peptidyl-L-glutamate

132104. R136945
   H2O + ATP + Monoamide of dicarboxylate + N-Acyl-D-glutamate <=> Diphosphate + AMP + Malonate + N-Acyl-L-glutamine

132105. R136946
   H2O + ATP + (5-L-Glutamyl)-L-glutamine + N-Acyl-D-glutamate <=> Diphosphate + AMP + N-Acyl-L-glutamine + (5-L-Glutamyl)-L-glutamate

132106. R136947
   H2O + ATP + N-Acyl-D-glutamate + Cob(II)yrinate a,c diamide <=> Diphosphate + AMP + N-Acyl-L-glutamine + Cobyrinate c-monamide

132107. R136881
   H2O + ATP + Undecaprenyl-diphospho-N-acetylmuramoyl-(N-acetylglucosamine)-L-alanyl-gamma-D-glutamyl-L-lysyl-D-alanyl-D-alanine + Cob(II)yrinate a,c diamide <=> Diphosphate + AMP + Undecaprenyl-diphospho-N-acetylmuramoyl-(N-acetylglucosamine)-L-alanyl-D-isoglutaminyl-L-lysyl-D-alanyl-D-alanine + Cobyrinate c-monamide

132108. R136958
   H2O + ATP + 2-N,6-N-Bis(2,3-dihydroxybenzoyl)-L-lysine + Cobyrinate c-monamide <=> Diphosphate + AMP + Cobyrinate + 2-N,6-N-Bis(2,3-dihydroxybenzoyl)-L-lysine amide

132109. R136992
   H2O + ATP + Phenylacetic acid + Cobyrinate c-monamide <=> Diphosphate + AMP + 2-Phenylacetamide + Cobyrinate

132110. R136871
   H2O + ATP + 2-Phenylacetamide + Undecaprenyl-diphospho-N-acetylmuramoyl-(N-acetylglucosamine)-L-alanyl-gamma-D-glutamyl-L-lysyl-D-alanyl-D-alanine <=> Diphosphate + AMP + Undecaprenyl-diphospho-N-acetylmuramoyl-(N-acetylglucosamine)-L-alanyl-D-isoglutaminyl-L-lysyl-D-alanyl-D-alanine + Phenylacetic acid

132111. R136866
   H2O + ATP + Pentanamide + Undecaprenyl-diphospho-N-acetylmuramoyl-(N-acetylglucosamine)-L-alanyl-gamma-D-glutamyl-L-lysyl-D-alanyl-D-alanine <=> Diphosphate + AMP + Pentanoate + Undecaprenyl-diphospho-N-acetylmuramoyl-(N-acetylglucosamine)-L-alanyl-D-isoglutaminyl-L-lysyl-D-alanyl-D-alanine

132112. R136869
   H2O + ATP + L-Carnitinamide + Undecaprenyl-diphospho-N-acetylmuramoyl-(N-acetylglucosamine)-L-alanyl-gamma-D-glutamyl-L-lysyl-D-alanyl-D-alanine <=> Diphosphate + AMP + L-Carnitine + Undecaprenyl-diphospho-N-acetylmuramoyl-(N-acetylglucosamine)-L-alanyl-D-isoglutaminyl-L-lysyl-D-alanyl-D-alanine

132113. R136969
   H2O + ATP + L-Carnitinamide + 2-N,6-N-Bis(2,3-dihydroxybenzoyl)-L-lysine <=> Diphosphate + AMP + L-Carnitine + 2-N,6-N-Bis(2,3-dihydroxybenzoyl)-L-lysine amide

132114. R137003
   H2O + ATP + L-Carnitinamide + Phenylacetic acid <=> Diphosphate + AMP + L-Carnitine + 2-Phenylacetamide

132115. R136971
   H2O + ATP + 2-Phenylacetamide + 2-N,6-N-Bis(2,3-dihydroxybenzoyl)-L-lysine <=> Diphosphate + AMP + 2-N,6-N-Bis(2,3-dihydroxybenzoyl)-L-lysine amide + Phenylacetic acid

132116. R136956
   H2O + ATP + 2-N,6-N-Bis(2,3-dihydroxybenzoyl)-L-lysine + Oleamide <=> Diphosphate + AMP + (9Z)-Octadecenoic acid + 2-N,6-N-Bis(2,3-dihydroxybenzoyl)-L-lysine amide

132117. R136957
   H2O + ATP + 2-N,6-N-Bis(2,3-dihydroxybenzoyl)-L-lysine + Glutathione amide <=> Diphosphate + AMP + Glutathione + 2-N,6-N-Bis(2,3-dihydroxybenzoyl)-L-lysine amide

132118. R136959
   H2O + ATP + 2-N,6-N-Bis(2,3-dihydroxybenzoyl)-L-lysine + beta-Alaninamide <=> Diphosphate + AMP + beta-Alanine + 2-N,6-N-Bis(2,3-dihydroxybenzoyl)-L-lysine amide

132119. R136960
   H2O + ATP + L-Glutamine + 2-N,6-N-Bis(2,3-dihydroxybenzoyl)-L-lysine <=> Diphosphate + AMP + L-Glutamate + 2-N,6-N-Bis(2,3-dihydroxybenzoyl)-L-lysine amide

132120. R136994
   H2O + ATP + L-Glutamine + Phenylacetic acid <=> Diphosphate + AMP + L-Glutamate + 2-Phenylacetamide

132121. R136989
   H2O + ATP + Phenylacetic acid + Fluoroacetamide <=> Diphosphate + AMP + 2-Phenylacetamide + Fluoroacetate

132122. R136990
   H2O + ATP + Phenylacetic acid + Oleamide <=> Diphosphate + AMP + (9Z)-Octadecenoic acid + 2-Phenylacetamide

132123. R136991
   H2O + ATP + Phenylacetic acid + Glutathione amide <=> Diphosphate + AMP + Glutathione + 2-Phenylacetamide

132124. R136993
   H2O + ATP + Phenylacetic acid + beta-Alaninamide <=> Diphosphate + AMP + beta-Alanine + 2-Phenylacetamide

132125. R136995
   H2O + ATP + L-Asparagine + Phenylacetic acid <=> Diphosphate + AMP + L-Aspartate + 2-Phenylacetamide

132126. R136996
   H2O + ATP + Lipoamide + Phenylacetic acid <=> Diphosphate + AMP + Lipoate + 2-Phenylacetamide

132127. R136998
   H2O + ATP + 2-Oxoglutaramate + Phenylacetic acid <=> Diphosphate + AMP + 2-Oxoglutarate + 2-Phenylacetamide

132128. R136999
   H2O + ATP + 5-Aminopentanamide + Phenylacetic acid <=> Diphosphate + AMP + 5-Aminopentanoate + 2-Phenylacetamide

132129. R137000
   H2O + ATP + Pentanamide + Phenylacetic acid <=> Diphosphate + AMP + Pentanoate + 2-Phenylacetamide

132130. R137002
   H2O + ATP + Glutaminyl-tRNA + Phenylacetic acid <=> Diphosphate + AMP + 2-Phenylacetamide + L-Glutamyl-tRNA(Glu)

132131. R137004
   H2O + ATP + 2-Oxosuccinamate + Phenylacetic acid <=> Diphosphate + AMP + Oxaloacetate + 2-Phenylacetamide

132132. R137005
   H2O + ATP + Protein glutamine + Phenylacetic acid <=> Diphosphate + AMP + Protein glutamate + 2-Phenylacetamide

132133. R137006
   H2O + ATP + (Indol-3-yl)acetamide + Phenylacetic acid <=> Diphosphate + AMP + Indole-3-acetate + 2-Phenylacetamide

132134. R137007
   H2O + ATP + N-Acyl-L-glutamine + Phenylacetic acid <=> Diphosphate + AMP + 2-Phenylacetamide + N-Acyl-D-glutamate

132135. R137008
   H2O + ATP + Protein asparagine + Phenylacetic acid <=> Diphosphate + AMP + 2-Phenylacetamide + Peptide L-aspartate

132136. R137009
   H2O + ATP + 4-Guanidinobutanamide + Phenylacetic acid <=> Diphosphate + AMP + 4-Guanidinobutanoate + 2-Phenylacetamide

132137. R137010
   H2O + ATP + L-Asparaginyl-tRNA(Asn) + Phenylacetic acid <=> Diphosphate + AMP + 2-Phenylacetamide + L-Aspartyl-tRNA(Asp)

132138. R137011
   H2O + ATP + alpha-N-Peptidyl-L-glutamine + Phenylacetic acid <=> Diphosphate + AMP + 2-Phenylacetamide + alpha-N-Peptidyl-L-glutamate

132139. R137012
   H2O + ATP + Monoamide of dicarboxylate + Phenylacetic acid <=> Diphosphate + AMP + Malonate + 2-Phenylacetamide

132140. R137013
   H2O + ATP + (5-L-Glutamyl)-L-glutamine + Phenylacetic acid <=> Diphosphate + AMP + 2-Phenylacetamide + (5-L-Glutamyl)-L-glutamate

132141. R137014
   H2O + ATP + Cob(II)yrinate a,c diamide + Phenylacetic acid <=> Diphosphate + AMP + 2-Phenylacetamide + Cobyrinate c-monamide

132142. R136981
   H2O + ATP + 2-N,6-N-Bis(2,3-dihydroxybenzoyl)-L-lysine + Cob(II)yrinate a,c diamide <=> Diphosphate + AMP + 2-N,6-N-Bis(2,3-dihydroxybenzoyl)-L-lysine amide + Cobyrinate c-monamide

132143. R137025
   H2O + ATP + Isonicotinic acid + Cobyrinate c-monamide <=> Diphosphate + AMP + Isonicotineamide + Cobyrinate

132144. R137022
   H2O + ATP + Isonicotinic acid + Fluoroacetamide <=> Diphosphate + AMP + Isonicotineamide + Fluoroacetate

132145. R137023
   H2O + ATP + Isonicotinic acid + Oleamide <=> Diphosphate + AMP + (9Z)-Octadecenoic acid + Isonicotineamide

132146. R137024
   H2O + ATP + Isonicotinic acid + Glutathione amide <=> Diphosphate + AMP + Glutathione + Isonicotineamide

132147. R137026
   H2O + ATP + Isonicotinic acid + beta-Alaninamide <=> Diphosphate + AMP + beta-Alanine + Isonicotineamide

132148. R137027
   H2O + ATP + L-Glutamine + Isonicotinic acid <=> Diphosphate + AMP + L-Glutamate + Isonicotineamide

132149. R137028
   H2O + ATP + L-Asparagine + Isonicotinic acid <=> Diphosphate + AMP + L-Aspartate + Isonicotineamide

132150. R137029
   H2O + ATP + Lipoamide + Isonicotinic acid <=> Diphosphate + AMP + Lipoate + Isonicotineamide

132151. R137031
   H2O + ATP + 2-Oxoglutaramate + Isonicotinic acid <=> Diphosphate + AMP + 2-Oxoglutarate + Isonicotineamide

132152. R137032
   H2O + ATP + 5-Aminopentanamide + Isonicotinic acid <=> Diphosphate + AMP + 5-Aminopentanoate + Isonicotineamide

132153. R137033
   H2O + ATP + Pentanamide + Isonicotinic acid <=> Diphosphate + AMP + Pentanoate + Isonicotineamide

132154. R137035
   H2O + ATP + Glutaminyl-tRNA + Isonicotinic acid <=> Diphosphate + AMP + Isonicotineamide + L-Glutamyl-tRNA(Glu)

132155. R137036
   H2O + ATP + L-Carnitinamide + Isonicotinic acid <=> Diphosphate + AMP + L-Carnitine + Isonicotineamide

132156. R137037
   H2O + ATP + 2-Oxosuccinamate + Isonicotinic acid <=> Diphosphate + AMP + Oxaloacetate + Isonicotineamide

132157. R137038
   H2O + ATP + 2-Phenylacetamide + Isonicotinic acid <=> Diphosphate + AMP + Isonicotineamide + Phenylacetic acid

132158. R137039
   H2O + ATP + Protein glutamine + Isonicotinic acid <=> Diphosphate + AMP + Protein glutamate + Isonicotineamide

132159. R137040
   H2O + ATP + (Indol-3-yl)acetamide + Isonicotinic acid <=> Diphosphate + AMP + Indole-3-acetate + Isonicotineamide

132160. R137041
   H2O + ATP + N-Acyl-L-glutamine + Isonicotinic acid <=> Diphosphate + AMP + Isonicotineamide + N-Acyl-D-glutamate

132161. R137042
   H2O + ATP + Protein asparagine + Isonicotinic acid <=> Diphosphate + AMP + Isonicotineamide + Peptide L-aspartate

132162. R137043
   H2O + ATP + 4-Guanidinobutanamide + Isonicotinic acid <=> Diphosphate + AMP + 4-Guanidinobutanoate + Isonicotineamide

132163. R137044
   H2O + ATP + L-Asparaginyl-tRNA(Asn) + Isonicotinic acid <=> Diphosphate + AMP + Isonicotineamide + L-Aspartyl-tRNA(Asp)

132164. R137045
   H2O + ATP + alpha-N-Peptidyl-L-glutamine + Isonicotinic acid <=> Diphosphate + AMP + Isonicotineamide + alpha-N-Peptidyl-L-glutamate

132165. R137046
   H2O + ATP + Monoamide of dicarboxylate + Isonicotinic acid <=> Diphosphate + AMP + Malonate + Isonicotineamide

132166. R137047
   H2O + ATP + (5-L-Glutamyl)-L-glutamine + Isonicotinic acid <=> Diphosphate + AMP + Isonicotineamide + (5-L-Glutamyl)-L-glutamate

132167. R137048
   H2O + ATP + Cob(II)yrinate a,c diamide + Isonicotinic acid <=> Diphosphate + AMP + Isonicotineamide + Cobyrinate c-monamide

132168. R137059
   H2O + ATP + Lysergic acid + Cobyrinate c-monamide <=> Diphosphate + AMP + Cobyrinate + Ergine

132169. R137093
   H2O + ATP + Vulgaxanthin-II + Cobyrinate c-monamide <=> Diphosphate + AMP + Cobyrinate + Vulgaxanthin-I

132170. R137160
   H2O + ATP + N-Acetyl-leu-leu-tyr + Cobyrinate c-monamide <=> Diphosphate + AMP + Cobyrinate + N-Acetyl-leu-leu-tyr-amide

132171. R137200
   H2O + ATP + Nicotinic acid adenine dinucleotide phosphate + Cobyrinate c-monamide <=> NADP+|NADP|Nicotinamideadenine dinucleotide phosphate|beta-Nicotinamideadenine dinucleotide phosphate|TPN|Triphosphopyridinenucleotide| + Diphosphate + AMP + Cobyrinate

132172. R137396
   2 ADP + Orthophosphate + Cobyrinate + O-Carbamoyladenylate <=> H2O + ATP + HCO3-|Bicarbonate|Hydrogencarbonate|Acidcarbonate| + P1,P3-Bis(5'-adenosyl) triphosphate + Cobyrinate c-monamide

132173. R137082
   H2O + ATP + Cob(II)yrinate a,c diamide + Lysergic acid <=> Diphosphate + AMP + Ergine + Cobyrinate c-monamide

132174. R137116
   H2O + ATP + Cob(II)yrinate a,c diamide + Vulgaxanthin-II <=> Diphosphate + AMP + Vulgaxanthin-I + Cobyrinate c-monamide

132175. R137183
   H2O + ATP + Cob(II)yrinate a,c diamide + N-Acetyl-leu-leu-tyr <=> Diphosphate + AMP + N-Acetyl-leu-leu-tyr-amide + Cobyrinate c-monamide

132176. R137223
   H2O + ATP + Cob(II)yrinate a,c diamide + Nicotinic acid adenine dinucleotide phosphate <=> NADP+|NADP|Nicotinamideadenine dinucleotide phosphate|beta-Nicotinamideadenine dinucleotide phosphate|TPN|Triphosphopyridinenucleotide| + Diphosphate + AMP + Cobyrinate c-monamide

132177. R137197
   H2O + ATP + Nicotinic acid adenine dinucleotide phosphate + Fluoroacetamide <=> NADP+|NADP|Nicotinamideadenine dinucleotide phosphate|beta-Nicotinamideadenine dinucleotide phosphate|TPN|Triphosphopyridinenucleotide| + Diphosphate + AMP + Fluoroacetate

132178. R137056
   H2O + ATP + Lysergic acid + Fluoroacetamide <=> Diphosphate + AMP + Fluoroacetate + Ergine

132179. R137090
   H2O + ATP + Vulgaxanthin-II + Fluoroacetamide <=> Diphosphate + AMP + Fluoroacetate + Vulgaxanthin-I

132180. R137157
   H2O + ATP + N-Acetyl-leu-leu-tyr + Fluoroacetamide <=> Diphosphate + AMP + Fluoroacetate + N-Acetyl-leu-leu-tyr-amide

132181. R137398
   2 ADP + Orthophosphate + Fluoroacetate + O-Carbamoyladenylate <=> H2O + ATP + HCO3-|Bicarbonate|Hydrogencarbonate|Acidcarbonate| + P1,P3-Bis(5'-adenosyl) triphosphate + Fluoroacetamide

132182. R137359
   2 ADP + Orthophosphate + L-Tryptophan + O-Carbamoyladenylate <=> H2O + ATP + HCO3-|Bicarbonate|Hydrogencarbonate|Acidcarbonate| + L-Tryptophanamide + P1,P3-Bis(5'-adenosyl) triphosphate

132183. R137360
   2 ADP + Orthophosphate + Malonyl-CoA + O-Carbamoyladenylate <=> H2O + ATP + HCO3-|Bicarbonate|Hydrogencarbonate|Acidcarbonate| + P1,P3-Bis(5'-adenosyl) triphosphate + Malonamoyl-CoA

132184. R137361
   2 ADP + Orthophosphate + L-Glutamate + O-Carbamoyladenylate <=> H2O + ATP + HCO3-|Bicarbonate|Hydrogencarbonate|Acidcarbonate| + P1,P3-Bis(5'-adenosyl) triphosphate + Isoglutamine

132185. R137362
   2 ADP + Orthophosphate + L-Glutamate + O-Carbamoyladenylate <=> H2O + ATP + L-Glutamine + HCO3-|Bicarbonate|Hydrogencarbonate|Acidcarbonate| + P1,P3-Bis(5'-adenosyl) triphosphate

132186. R137363
   2 ADP + Orthophosphate + 2-Oxoglutarate + O-Carbamoyladenylate <=> H2O + ATP + HCO3-|Bicarbonate|Hydrogencarbonate|Acidcarbonate| + 4-Oxoglutaramate + P1,P3-Bis(5'-adenosyl) triphosphate

132187. R137364
   2 ADP + Orthophosphate + 2-Oxoglutarate + O-Carbamoyladenylate <=> H2O + ATP + HCO3-|Bicarbonate|Hydrogencarbonate|Acidcarbonate| + 2-Oxoglutaramate + P1,P3-Bis(5'-adenosyl) triphosphate

132188. R137365
   2 ADP + Orthophosphate + Oxaloacetate + O-Carbamoyladenylate <=> H2O + ATP + HCO3-|Bicarbonate|Hydrogencarbonate|Acidcarbonate| + 2-Oxosuccinamate + P1,P3-Bis(5'-adenosyl) triphosphate

132189. R136870
   H2O + ATP + 2-Oxosuccinamate + Undecaprenyl-diphospho-N-acetylmuramoyl-(N-acetylglucosamine)-L-alanyl-gamma-D-glutamyl-L-lysyl-D-alanyl-D-alanine <=> Diphosphate + AMP + Oxaloacetate + Undecaprenyl-diphospho-N-acetylmuramoyl-(N-acetylglucosamine)-L-alanyl-D-isoglutaminyl-L-lysyl-D-alanyl-D-alanine

132190. R136970
   H2O + ATP + 2-Oxosuccinamate + 2-N,6-N-Bis(2,3-dihydroxybenzoyl)-L-lysine <=> Diphosphate + AMP + Oxaloacetate + 2-N,6-N-Bis(2,3-dihydroxybenzoyl)-L-lysine amide

132191. R137071
   H2O + ATP + 2-Oxosuccinamate + Lysergic acid <=> Diphosphate + AMP + Oxaloacetate + Ergine

132192. R137105
   H2O + ATP + 2-Oxosuccinamate + Vulgaxanthin-II <=> Diphosphate + AMP + Oxaloacetate + Vulgaxanthin-I

132193. R137172
   H2O + ATP + 2-Oxosuccinamate + N-Acetyl-leu-leu-tyr <=> Diphosphate + AMP + Oxaloacetate + N-Acetyl-leu-leu-tyr-amide

132194. R137212
   H2O + ATP + 2-Oxosuccinamate + Nicotinic acid adenine dinucleotide phosphate <=> NADP+|NADP|Nicotinamideadenine dinucleotide phosphate|beta-Nicotinamideadenine dinucleotide phosphate|TPN|Triphosphopyridinenucleotide| + Diphosphate + AMP + Oxaloacetate

132195. R137847
   threo-3-Hydroxy-D-aspartate <=> Ammonia + Oxaloacetate

132196. R137848
   threo-3-Hydroxy-L-aspartate <=> Ammonia + Oxaloacetate

132197. R137198
   H2O + ATP + Nicotinic acid adenine dinucleotide phosphate + Oleamide <=> NADP+|NADP|Nicotinamideadenine dinucleotide phosphate|beta-Nicotinamideadenine dinucleotide phosphate|TPN|Triphosphopyridinenucleotide| + Diphosphate + AMP + (9Z)-Octadecenoic acid

132198. R137199
   H2O + ATP + Nicotinic acid adenine dinucleotide phosphate + Glutathione amide <=> NADP+|NADP|Nicotinamideadenine dinucleotide phosphate|beta-Nicotinamideadenine dinucleotide phosphate|TPN|Triphosphopyridinenucleotide| + Diphosphate + AMP + Glutathione

132199. R137058
   H2O + ATP + Lysergic acid + Glutathione amide <=> Diphosphate + AMP + Glutathione + Ergine

132200. R137092
   H2O + ATP + Vulgaxanthin-II + Glutathione amide <=> Diphosphate + AMP + Glutathione + Vulgaxanthin-I

132201. R137159
   H2O + ATP + N-Acetyl-leu-leu-tyr + Glutathione amide <=> Diphosphate + AMP + Glutathione + N-Acetyl-leu-leu-tyr-amide

132202. R137366
   2 ADP + Orthophosphate + Glutathione + O-Carbamoyladenylate <=> H2O + ATP + HCO3-|Bicarbonate|Hydrogencarbonate|Acidcarbonate| + P1,P3-Bis(5'-adenosyl) triphosphate + Glutathione amide

132203. R137367
   2 ADP + Orthophosphate + beta-Alanine + O-Carbamoyladenylate <=> H2O + ATP + HCO3-|Bicarbonate|Hydrogencarbonate|Acidcarbonate| + P1,P3-Bis(5'-adenosyl) triphosphate + beta-Alaninamide

132204. R135956
   H2O + ATP + 4-Methylene-L-glutamate + beta-Alaninamide <=> Diphosphate + AMP + beta-Alanine + 4-Methylene-L-glutamine

132205. R134070
   ATP + L-Lysine + beta-Alanine <=> Diphosphate + AMP + beta-Alanyl-L-lysine

132206. R134072
   ATP + beta-Alanine + L-Histidine <=> Diphosphate + AMP + Carnosine

132207. R134073
   ATP + beta-Alanine + N(pi)-Methyl-L-histidine <=> Diphosphate + AMP + beta-Alanyl-N(pi)-methyl-L-histidine

132208. R134274
   ATP + beta-Alanine + gamma-L-Glutamyl-L-cysteine <=> Diphosphate + AMP + gamma-L-Glutamyl-L-cysteinyl-beta-alanine

132209. R137060
   H2O + ATP + Lysergic acid + beta-Alaninamide <=> Diphosphate + AMP + beta-Alanine + Ergine

132210. R137057
   H2O + ATP + Lysergic acid + Oleamide <=> Diphosphate + AMP + (9Z)-Octadecenoic acid + Ergine

132211. R137091
   H2O + ATP + Vulgaxanthin-II + Oleamide <=> Diphosphate + AMP + (9Z)-Octadecenoic acid + Vulgaxanthin-I

132212. R137158
   H2O + ATP + N-Acetyl-leu-leu-tyr + Oleamide <=> Diphosphate + AMP + (9Z)-Octadecenoic acid + N-Acetyl-leu-leu-tyr-amide

132213. R137380
   2 ADP + Orthophosphate + (9Z)-Octadecenoic acid + O-Carbamoyladenylate <=> H2O + ATP + HCO3-|Bicarbonate|Hydrogencarbonate|Acidcarbonate| + P1,P3-Bis(5'-adenosyl) triphosphate + Oleamide

132214. R137368
   2 ADP + Orthophosphate + N-Formyl-L-glutamate + O-Carbamoyladenylate <=> H2O + ATP + HCO3-|Bicarbonate|Hydrogencarbonate|Acidcarbonate| + P1,P3-Bis(5'-adenosyl) triphosphate + Formylisoglutamine

132215. R137369
   2 ADP + Orthophosphate + 5-Aminopentanoate + O-Carbamoyladenylate <=> H2O + ATP + HCO3-|Bicarbonate|Hydrogencarbonate|Acidcarbonate| + 5-Aminopentanamide + P1,P3-Bis(5'-adenosyl) triphosphate

132216. R137370
   2 ADP + Orthophosphate + (R)-3-Hydroxybutanoate + O-Carbamoyladenylate <=> H2O + ATP + HCO3-|Bicarbonate|Hydrogencarbonate|Acidcarbonate| + P1,P3-Bis(5'-adenosyl) triphosphate + HBA

132217. R137371
   2 ADP + Orthophosphate + Acrylic acid + O-Carbamoyladenylate <=> H2O + ATP + HCO3-|Bicarbonate|Hydrogencarbonate|Acidcarbonate| + Acrylamide + P1,P3-Bis(5'-adenosyl) triphosphate

132218. R137372
   2 ADP + Orthophosphate + Protein glutamate + O-Carbamoyladenylate <=> H2O + ATP + HCO3-|Bicarbonate|Hydrogencarbonate|Acidcarbonate| + Protein glutamine + P1,P3-Bis(5'-adenosyl) triphosphate

132219. R136270
   H2O + ATP + (R)-3-Hydroxybutanoate + Protein glutamine <=> Diphosphate + AMP + Protein glutamate + HBA

132220. R136404
   H2O + ATP + (R)-Mandelate + Protein glutamine <=> Diphosphate + AMP + Protein glutamate + (R)-Mandelamide

132221. R136398
   H2O + ATP + Pentanamide + (R)-Mandelate <=> Diphosphate + AMP + Pentanoate + (R)-Mandelamide

132222. R136408
   H2O + ATP + (R)-Mandelate + 4-Guanidinobutanamide <=> Diphosphate + AMP + 4-Guanidinobutanoate + (R)-Mandelamide

132223. R136414
   H2O + ATP + (R)-Mandelate + Malonamoyl-CoA <=> Diphosphate + AMP + Malonyl-CoA + (R)-Mandelamide

132224. R136415
   H2O + ATP + (R)-Mandelate + Vulgaxanthin-I <=> Diphosphate + AMP + (R)-Mandelamide + Vulgaxanthin-II

132225. R136418
   H2O + ATP + (R)-Mandelate + HBA <=> Diphosphate + AMP + (R)-3-Hydroxybutanoate + (R)-Mandelamide

132226. R137388
   2 ADP + Orthophosphate + (R)-Mandelate + O-Carbamoyladenylate <=> H2O + ATP + HCO3-|Bicarbonate|Hydrogencarbonate|Acidcarbonate| + P1,P3-Bis(5'-adenosyl) triphosphate + (R)-Mandelamide

132227. R137373
   2 ADP + Orthophosphate + Acetate + O-Carbamoyladenylate <=> H2O + ATP + HCO3-|Bicarbonate|Hydrogencarbonate|Acidcarbonate| + P1,P3-Bis(5'-adenosyl) triphosphate + Acetamide

132228. R137378
   2 ADP + Orthophosphate + 4-Guanidinobutanoate + O-Carbamoyladenylate <=> H2O + ATP + HCO3-|Bicarbonate|Hydrogencarbonate|Acidcarbonate| + 4-Guanidinobutanamide + P1,P3-Bis(5'-adenosyl) triphosphate

132229. R136842
   H2O + ATP + 4-Guanidinobutanamide + Nicotinate D-ribonucleoside <=> Diphosphate + AMP + 4-Guanidinobutanoate + Nicotinamide-beta-riboside

132230. R136845
   H2O + ATP + Monoamide of dicarboxylate + Nicotinate D-ribonucleoside <=> Diphosphate + AMP + Malonate + Nicotinamide-beta-riboside

132231. R136846
   H2O + ATP + (5-L-Glutamyl)-L-glutamine + Nicotinate D-ribonucleoside <=> Diphosphate + AMP + Nicotinamide-beta-riboside + (5-L-Glutamyl)-L-glutamate

132232. R136848
   H2O + ATP + Nicotinate D-ribonucleoside + Malonamoyl-CoA <=> Diphosphate + AMP + Malonyl-CoA + Nicotinamide-beta-riboside

132233. R136849
   H2O + ATP + Nicotinate D-ribonucleoside + Vulgaxanthin-I <=> Diphosphate + AMP + Nicotinamide-beta-riboside + Vulgaxanthin-II

132234. R136852
   H2O + ATP + Nicotinate D-ribonucleoside + HBA <=> Diphosphate + AMP + (R)-3-Hydroxybutanoate + Nicotinamide-beta-riboside

132235. R136264
   H2O + ATP + (R)-3-Hydroxybutanoate + Pentanamide <=> Diphosphate + AMP + Pentanoate + HBA

132236. R136966
   H2O + ATP + Pentanamide + 2-N,6-N-Bis(2,3-dihydroxybenzoyl)-L-lysine <=> Diphosphate + AMP + Pentanoate + 2-N,6-N-Bis(2,3-dihydroxybenzoyl)-L-lysine amide

132237. R136961
   H2O + ATP + L-Asparagine + 2-N,6-N-Bis(2,3-dihydroxybenzoyl)-L-lysine <=> Diphosphate + AMP + L-Aspartate + 2-N,6-N-Bis(2,3-dihydroxybenzoyl)-L-lysine amide

132238. R136962
   H2O + ATP + Lipoamide + 2-N,6-N-Bis(2,3-dihydroxybenzoyl)-L-lysine <=> Diphosphate + AMP + Lipoate + 2-N,6-N-Bis(2,3-dihydroxybenzoyl)-L-lysine amide

132239. R136964
   H2O + ATP + 2-Oxoglutaramate + 2-N,6-N-Bis(2,3-dihydroxybenzoyl)-L-lysine <=> Diphosphate + AMP + 2-Oxoglutarate + 2-N,6-N-Bis(2,3-dihydroxybenzoyl)-L-lysine amide

132240. R137065
   H2O + ATP + 2-Oxoglutaramate + Lysergic acid <=> Diphosphate + AMP + 2-Oxoglutarate + Ergine

132241. R137099
   H2O + ATP + 2-Oxoglutaramate + Vulgaxanthin-II <=> Diphosphate + AMP + 2-Oxoglutarate + Vulgaxanthin-I

132242. R137166
   H2O + ATP + 2-Oxoglutaramate + N-Acetyl-leu-leu-tyr <=> Diphosphate + AMP + 2-Oxoglutarate + N-Acetyl-leu-leu-tyr-amide

132243. R137206
   H2O + ATP + 2-Oxoglutaramate + Nicotinic acid adenine dinucleotide phosphate <=> NADP+|NADP|Nicotinamideadenine dinucleotide phosphate|beta-Nicotinamideadenine dinucleotide phosphate|TPN|Triphosphopyridinenucleotide| + Diphosphate + AMP + 2-Oxoglutarate

132244. R137669
   2-Oxoglutarate + alpha,omega-Diamine <=> L-Glutamate + omega-Aminoaldehyde

132245. R137061
   H2O + ATP + L-Glutamine + Lysergic acid <=> Diphosphate + AMP + L-Glutamate + Ergine

132246. R137095
   H2O + ATP + L-Glutamine + Vulgaxanthin-II <=> Diphosphate + AMP + L-Glutamate + Vulgaxanthin-I

132247. R137162
   H2O + ATP + L-Glutamine + N-Acetyl-leu-leu-tyr <=> Diphosphate + AMP + L-Glutamate + N-Acetyl-leu-leu-tyr-amide

132248. R137202
   H2O + ATP + L-Glutamine + Nicotinic acid adenine dinucleotide phosphate <=> NADP+|NADP|Nicotinamideadenine dinucleotide phosphate|beta-Nicotinamideadenine dinucleotide phosphate|TPN|Triphosphopyridinenucleotide| + Diphosphate + AMP + L-Glutamate

132249. R137201
   H2O + ATP + Nicotinic acid adenine dinucleotide phosphate + beta-Alaninamide <=> NADP+|NADP|Nicotinamideadenine dinucleotide phosphate|beta-Nicotinamideadenine dinucleotide phosphate|TPN|Triphosphopyridinenucleotide| + Diphosphate + AMP + beta-Alanine

132250. R137203
   H2O + ATP + L-Asparagine + Nicotinic acid adenine dinucleotide phosphate <=> NADP+|NADP|Nicotinamideadenine dinucleotide phosphate|beta-Nicotinamideadenine dinucleotide phosphate|TPN|Triphosphopyridinenucleotide| + Diphosphate + AMP + L-Aspartate

132251. R137062
   H2O + ATP + L-Asparagine + Lysergic acid <=> Diphosphate + AMP + L-Aspartate + Ergine

132252. R137096
   H2O + ATP + L-Asparagine + Vulgaxanthin-II <=> Diphosphate + AMP + L-Aspartate + Vulgaxanthin-I

132253. R137163
   H2O + ATP + L-Asparagine + N-Acetyl-leu-leu-tyr <=> Diphosphate + AMP + L-Aspartate + N-Acetyl-leu-leu-tyr-amide

132254. R137161
   H2O + ATP + N-Acetyl-leu-leu-tyr + beta-Alaninamide <=> Diphosphate + AMP + beta-Alanine + N-Acetyl-leu-leu-tyr-amide

132255. R137164
   H2O + ATP + Lipoamide + N-Acetyl-leu-leu-tyr <=> Diphosphate + AMP + Lipoate + N-Acetyl-leu-leu-tyr-amide

132256. R137063
   H2O + ATP + Lipoamide + Lysergic acid <=> Diphosphate + AMP + Lipoate + Ergine

132257. R137097
   H2O + ATP + Lipoamide + Vulgaxanthin-II <=> Diphosphate + AMP + Lipoate + Vulgaxanthin-I

132258. R136281
   H2O + ATP + (R)-3-Hydroxybutanoate + Vulgaxanthin-I <=> Diphosphate + AMP + Vulgaxanthin-II + HBA

132259. R136748
   H2O + ATP + (5-L-Glutamyl)-L-glutamate + Vulgaxanthin-I <=> Diphosphate + AMP + (5-L-Glutamyl)-L-glutamine + Vulgaxanthin-II

132260. R136747
   H2O + ATP + (5-L-Glutamyl)-L-glutamate + Malonamoyl-CoA <=> Diphosphate + AMP + Malonyl-CoA + (5-L-Glutamyl)-L-glutamine

132261. R136751
   H2O + ATP + (5-L-Glutamyl)-L-glutamate + HBA <=> Diphosphate + AMP + (R)-3-Hydroxybutanoate + (5-L-Glutamyl)-L-glutamine

132262. R136880
   H2O + ATP + (5-L-Glutamyl)-L-glutamine + Undecaprenyl-diphospho-N-acetylmuramoyl-(N-acetylglucosamine)-L-alanyl-gamma-D-glutamyl-L-lysyl-D-alanyl-D-alanine <=> Diphosphate + AMP + (5-L-Glutamyl)-L-glutamate + Undecaprenyl-diphospho-N-acetylmuramoyl-(N-acetylglucosamine)-L-alanyl-D-isoglutaminyl-L-lysyl-D-alanyl-D-alanine

132263. R136980
   H2O + ATP + (5-L-Glutamyl)-L-glutamine + 2-N,6-N-Bis(2,3-dihydroxybenzoyl)-L-lysine <=> Diphosphate + AMP + (5-L-Glutamyl)-L-glutamate + 2-N,6-N-Bis(2,3-dihydroxybenzoyl)-L-lysine amide

132264. R137081
   H2O + ATP + (5-L-Glutamyl)-L-glutamine + Lysergic acid <=> Diphosphate + AMP + (5-L-Glutamyl)-L-glutamate + Ergine

132265. R137115
   H2O + ATP + (5-L-Glutamyl)-L-glutamine + Vulgaxanthin-II <=> Diphosphate + AMP + (5-L-Glutamyl)-L-glutamate + Vulgaxanthin-I

132266. R137182
   H2O + ATP + (5-L-Glutamyl)-L-glutamine + N-Acetyl-leu-leu-tyr <=> Diphosphate + AMP + (5-L-Glutamyl)-L-glutamate + N-Acetyl-leu-leu-tyr-amide

132267. R137222
   H2O + ATP + (5-L-Glutamyl)-L-glutamine + Nicotinic acid adenine dinucleotide phosphate <=> NADP+|NADP|Nicotinamideadenine dinucleotide phosphate|beta-Nicotinamideadenine dinucleotide phosphate|TPN|Triphosphopyridinenucleotide| + Diphosphate + AMP + (5-L-Glutamyl)-L-glutamate

132268. R137395
   2 ADP + Orthophosphate + (5-L-Glutamyl)-L-glutamate + O-Carbamoyladenylate <=> H2O + ATP + HCO3-|Bicarbonate|Hydrogencarbonate|Acidcarbonate| + (5-L-Glutamyl)-L-glutamine + P1,P3-Bis(5'-adenosyl) triphosphate

132269. R137379
   2 ADP + Orthophosphate + 4-Methylene-L-glutamate + O-Carbamoyladenylate <=> H2O + ATP + HCO3-|Bicarbonate|Hydrogencarbonate|Acidcarbonate| + 4-Methylene-L-glutamine + P1,P3-Bis(5'-adenosyl) triphosphate

132270. R137382
   2 ADP + Orthophosphate + L-Carnitine + O-Carbamoyladenylate <=> H2O + ATP + HCO3-|Bicarbonate|Hydrogencarbonate|Acidcarbonate| + L-Carnitinamide + P1,P3-Bis(5'-adenosyl) triphosphate

132271. R137070
   H2O + ATP + L-Carnitinamide + Lysergic acid <=> Diphosphate + AMP + L-Carnitine + Ergine

132272. R137104
   H2O + ATP + L-Carnitinamide + Vulgaxanthin-II <=> Diphosphate + AMP + L-Carnitine + Vulgaxanthin-I

132273. R137171
   H2O + ATP + L-Carnitinamide + N-Acetyl-leu-leu-tyr <=> Diphosphate + AMP + L-Carnitine + N-Acetyl-leu-leu-tyr-amide

132274. R137211
   H2O + ATP + L-Carnitinamide + Nicotinic acid adenine dinucleotide phosphate <=> NADP+|NADP|Nicotinamideadenine dinucleotide phosphate|beta-Nicotinamideadenine dinucleotide phosphate|TPN|Triphosphopyridinenucleotide| + Diphosphate + AMP + L-Carnitine

132275. R137204
   H2O + ATP + Lipoamide + Nicotinic acid adenine dinucleotide phosphate <=> NADP+|NADP|Nicotinamideadenine dinucleotide phosphate|beta-Nicotinamideadenine dinucleotide phosphate|TPN|Triphosphopyridinenucleotide| + Diphosphate + AMP + Lipoate

132276. R137205
   H2O + ATP + Dihydrolipoamide + Nicotinic acid adenine dinucleotide phosphate <=> NADP+|NADP|Nicotinamideadenine dinucleotide phosphate|beta-Nicotinamideadenine dinucleotide phosphate|TPN|Triphosphopyridinenucleotide| + Diphosphate + AMP + Dihydrolipoate

132277. R137165
   H2O + ATP + Dihydrolipoamide + N-Acetyl-leu-leu-tyr <=> Diphosphate + AMP + Dihydrolipoate + N-Acetyl-leu-leu-tyr-amide

132278. R137390
   2 ADP + Orthophosphate + Dihydrolipoate + O-Carbamoyladenylate <=> H2O + ATP + HCO3-|Bicarbonate|Hydrogencarbonate|Acidcarbonate| + Dihydrolipoamide + P1,P3-Bis(5'-adenosyl) triphosphate

132279. R137383
   2 ADP + Orthophosphate + Pentanoate + O-Carbamoyladenylate <=> H2O + ATP + HCO3-|Bicarbonate|Hydrogencarbonate|Acidcarbonate| + Pentanamide + P1,P3-Bis(5'-adenosyl) triphosphate

132280. R137067
   H2O + ATP + Pentanamide + Lysergic acid <=> Diphosphate + AMP + Pentanoate + Ergine

132281. R137066
   H2O + ATP + 5-Aminopentanamide + Lysergic acid <=> Diphosphate + AMP + 5-Aminopentanoate + Ergine

132282. R136965
   H2O + ATP + 5-Aminopentanamide + 2-N,6-N-Bis(2,3-dihydroxybenzoyl)-L-lysine <=> Diphosphate + AMP + 5-Aminopentanoate + 2-N,6-N-Bis(2,3-dihydroxybenzoyl)-L-lysine amide

132283. R137100
   H2O + ATP + 5-Aminopentanamide + Vulgaxanthin-II <=> Diphosphate + AMP + 5-Aminopentanoate + Vulgaxanthin-I

132284. R137167
   H2O + ATP + 5-Aminopentanamide + N-Acetyl-leu-leu-tyr <=> Diphosphate + AMP + 5-Aminopentanoate + N-Acetyl-leu-leu-tyr-amide

132285. R137207
   H2O + ATP + 5-Aminopentanamide + Nicotinic acid adenine dinucleotide phosphate <=> NADP+|NADP|Nicotinamideadenine dinucleotide phosphate|beta-Nicotinamideadenine dinucleotide phosphate|TPN|Triphosphopyridinenucleotide| + Diphosphate + AMP + 5-Aminopentanoate

132286. R137208
   H2O + ATP + Pentanamide + Nicotinic acid adenine dinucleotide phosphate <=> NADP+|NADP|Nicotinamideadenine dinucleotide phosphate|beta-Nicotinamideadenine dinucleotide phosphate|TPN|Triphosphopyridinenucleotide| + Diphosphate + AMP + Pentanoate

132287. R137210
   H2O + ATP + Glutaminyl-tRNA + Nicotinic acid adenine dinucleotide phosphate <=> NADP+|NADP|Nicotinamideadenine dinucleotide phosphate|beta-Nicotinamideadenine dinucleotide phosphate|TPN|Triphosphopyridinenucleotide| + Diphosphate + AMP + L-Glutamyl-tRNA(Glu)

132288. R136968
   H2O + ATP + Glutaminyl-tRNA + 2-N,6-N-Bis(2,3-dihydroxybenzoyl)-L-lysine <=> Diphosphate + AMP + L-Glutamyl-tRNA(Glu) + 2-N,6-N-Bis(2,3-dihydroxybenzoyl)-L-lysine amide

132289. R137069
   H2O + ATP + Glutaminyl-tRNA + Lysergic acid <=> Diphosphate + AMP + L-Glutamyl-tRNA(Glu) + Ergine

132290. R137103
   H2O + ATP + Glutaminyl-tRNA + Vulgaxanthin-II <=> Diphosphate + AMP + L-Glutamyl-tRNA(Glu) + Vulgaxanthin-I

132291. R137170
   H2O + ATP + Glutaminyl-tRNA + N-Acetyl-leu-leu-tyr <=> Diphosphate + AMP + L-Glutamyl-tRNA(Glu) + N-Acetyl-leu-leu-tyr-amide

132292. R137391
   2 ADP + Orthophosphate + L-Glutamyl-tRNA(Glu) + O-Carbamoyladenylate <=> H2O + ATP + HCO3-|Bicarbonate|Hydrogencarbonate|Acidcarbonate| + Glutaminyl-tRNA + P1,P3-Bis(5'-adenosyl) triphosphate

132293. R137384
   2 ADP + Orthophosphate + Indole-3-acetate + O-Carbamoyladenylate <=> H2O + ATP + HCO3-|Bicarbonate|Hydrogencarbonate|Acidcarbonate| + (Indol-3-yl)acetamide + P1,P3-Bis(5'-adenosyl) triphosphate

132294. R136873
   H2O + ATP + (Indol-3-yl)acetamide + Undecaprenyl-diphospho-N-acetylmuramoyl-(N-acetylglucosamine)-L-alanyl-gamma-D-glutamyl-L-lysyl-D-alanyl-D-alanine <=> Diphosphate + AMP + Indole-3-acetate + Undecaprenyl-diphospho-N-acetylmuramoyl-(N-acetylglucosamine)-L-alanyl-D-isoglutaminyl-L-lysyl-D-alanyl-D-alanine

132295. R136872
   H2O + ATP + Protein glutamine + Undecaprenyl-diphospho-N-acetylmuramoyl-(N-acetylglucosamine)-L-alanyl-gamma-D-glutamyl-L-lysyl-D-alanyl-D-alanine <=> Diphosphate + AMP + Protein glutamate + Undecaprenyl-diphospho-N-acetylmuramoyl-(N-acetylglucosamine)-L-alanyl-D-isoglutaminyl-L-lysyl-D-alanyl-D-alanine

132296. R136876
   H2O + ATP + 4-Guanidinobutanamide + Undecaprenyl-diphospho-N-acetylmuramoyl-(N-acetylglucosamine)-L-alanyl-gamma-D-glutamyl-L-lysyl-D-alanyl-D-alanine <=> Diphosphate + AMP + 4-Guanidinobutanoate + Undecaprenyl-diphospho-N-acetylmuramoyl-(N-acetylglucosamine)-L-alanyl-D-isoglutaminyl-L-lysyl-D-alanyl-D-alanine

132297. R136878
   H2O + ATP + alpha-N-Peptidyl-L-glutamine + Undecaprenyl-diphospho-N-acetylmuramoyl-(N-acetylglucosamine)-L-alanyl-gamma-D-glutamyl-L-lysyl-D-alanyl-D-alanine <=> Diphosphate + AMP + alpha-N-Peptidyl-L-glutamate + Undecaprenyl-diphospho-N-acetylmuramoyl-(N-acetylglucosamine)-L-alanyl-D-isoglutaminyl-L-lysyl-D-alanyl-D-alanine

132298. R136978
   H2O + ATP + alpha-N-Peptidyl-L-glutamine + 2-N,6-N-Bis(2,3-dihydroxybenzoyl)-L-lysine <=> Diphosphate + AMP + alpha-N-Peptidyl-L-glutamate + 2-N,6-N-Bis(2,3-dihydroxybenzoyl)-L-lysine amide

132299. R137079
   H2O + ATP + alpha-N-Peptidyl-L-glutamine + Lysergic acid <=> Diphosphate + AMP + alpha-N-Peptidyl-L-glutamate + Ergine

132300. R137113
   H2O + ATP + alpha-N-Peptidyl-L-glutamine + Vulgaxanthin-II <=> Diphosphate + AMP + alpha-N-Peptidyl-L-glutamate + Vulgaxanthin-I

132301. R137180
   H2O + ATP + alpha-N-Peptidyl-L-glutamine + N-Acetyl-leu-leu-tyr <=> Diphosphate + AMP + alpha-N-Peptidyl-L-glutamate + N-Acetyl-leu-leu-tyr-amide

132302. R137220
   H2O + ATP + alpha-N-Peptidyl-L-glutamine + Nicotinic acid adenine dinucleotide phosphate <=> NADP+|NADP|Nicotinamideadenine dinucleotide phosphate|beta-Nicotinamideadenine dinucleotide phosphate|TPN|Triphosphopyridinenucleotide| + Diphosphate + AMP + alpha-N-Peptidyl-L-glutamate

132303. R137393
   2 ADP + Orthophosphate + alpha-N-Peptidyl-L-glutamate + O-Carbamoyladenylate <=> H2O + ATP + HCO3-|Bicarbonate|Hydrogencarbonate|Acidcarbonate| + alpha-N-Peptidyl-L-glutamine + P1,P3-Bis(5'-adenosyl) triphosphate

132304. R137387
   2 ADP + Orthophosphate + Dodecanoic acid + O-Carbamoyladenylate <=> H2O + ATP + HCO3-|Bicarbonate|Hydrogencarbonate|Acidcarbonate| + P1,P3-Bis(5'-adenosyl) triphosphate + Dodecanamide

132305. R137054
   H2O + ATP + Isonicotinic acid + Dodecanamide <=> Diphosphate + AMP + Isonicotineamide + Dodecanoic acid

132306. R137049
   H2O + ATP + Malonamoyl-CoA + Isonicotinic acid <=> Diphosphate + AMP + Malonyl-CoA + Isonicotineamide

132307. R137050
   H2O + ATP + Isonicotinic acid + Vulgaxanthin-I <=> Diphosphate + AMP + Isonicotineamide + Vulgaxanthin-II

132308. R137053
   H2O + ATP + Isonicotinic acid + HBA <=> Diphosphate + AMP + (R)-3-Hydroxybutanoate + Isonicotineamide

132309. R136280
   H2O + ATP + (R)-3-Hydroxybutanoate + Malonamoyl-CoA <=> Diphosphate + AMP + Malonyl-CoA + HBA

132310. R136882
   H2O + ATP + Undecaprenyl-diphospho-N-acetylmuramoyl-(N-acetylglucosamine)-L-alanyl-gamma-D-glutamyl-L-lysyl-D-alanyl-D-alanine + Malonamoyl-CoA <=> Diphosphate + AMP + Malonyl-CoA + Undecaprenyl-diphospho-N-acetylmuramoyl-(N-acetylglucosamine)-L-alanyl-D-isoglutaminyl-L-lysyl-D-alanyl-D-alanine

132311. R136879
   H2O + ATP + Monoamide of dicarboxylate + Undecaprenyl-diphospho-N-acetylmuramoyl-(N-acetylglucosamine)-L-alanyl-gamma-D-glutamyl-L-lysyl-D-alanyl-D-alanine <=> Diphosphate + AMP + Malonate + Undecaprenyl-diphospho-N-acetylmuramoyl-(N-acetylglucosamine)-L-alanyl-D-isoglutaminyl-L-lysyl-D-alanyl-D-alanine

132312. R136979
   H2O + ATP + Monoamide of dicarboxylate + 2-N,6-N-Bis(2,3-dihydroxybenzoyl)-L-lysine <=> Diphosphate + AMP + Malonate + 2-N,6-N-Bis(2,3-dihydroxybenzoyl)-L-lysine amide

132313. R137080
   H2O + ATP + Monoamide of dicarboxylate + Lysergic acid <=> Diphosphate + AMP + Malonate + Ergine

132314. R137114
   H2O + ATP + Monoamide of dicarboxylate + Vulgaxanthin-II <=> Diphosphate + AMP + Malonate + Vulgaxanthin-I

132315. R137181
   H2O + ATP + Monoamide of dicarboxylate + N-Acetyl-leu-leu-tyr <=> Diphosphate + AMP + Malonate + N-Acetyl-leu-leu-tyr-amide

132316. R137221
   H2O + ATP + Monoamide of dicarboxylate + Nicotinic acid adenine dinucleotide phosphate <=> NADP+|NADP|Nicotinamideadenine dinucleotide phosphate|beta-Nicotinamideadenine dinucleotide phosphate|TPN|Triphosphopyridinenucleotide| + Diphosphate + AMP + Malonate

132317. R137213
   H2O + ATP + 2-Phenylacetamide + Nicotinic acid adenine dinucleotide phosphate <=> NADP+|NADP|Nicotinamideadenine dinucleotide phosphate|beta-Nicotinamideadenine dinucleotide phosphate|TPN|Triphosphopyridinenucleotide| + Diphosphate + AMP + Phenylacetic acid

132318. R137015
   H2O + ATP + Malonamoyl-CoA + Phenylacetic acid <=> Diphosphate + AMP + Malonyl-CoA + 2-Phenylacetamide

132319. R137016
   H2O + ATP + Phenylacetic acid + Vulgaxanthin-I <=> Diphosphate + AMP + 2-Phenylacetamide + Vulgaxanthin-II

132320. R137019
   H2O + ATP + Phenylacetic acid + HBA <=> Diphosphate + AMP + (R)-3-Hydroxybutanoate + 2-Phenylacetamide

132321. R137072
   H2O + ATP + 2-Phenylacetamide + Lysergic acid <=> Diphosphate + AMP + Phenylacetic acid + Ergine

132322. R137106
   H2O + ATP + 2-Phenylacetamide + Vulgaxanthin-II <=> Diphosphate + AMP + Phenylacetic acid + Vulgaxanthin-I

132323. R137173
   H2O + ATP + 2-Phenylacetamide + N-Acetyl-leu-leu-tyr <=> Diphosphate + AMP + Phenylacetic acid + N-Acetyl-leu-leu-tyr-amide

132324. R137401
   2 ADP + Orthophosphate + Phenylacetic acid + O-Carbamoyladenylate <=> H2O + ATP + HCO3-|Bicarbonate|Hydrogencarbonate|Acidcarbonate| + 2-Phenylacetamide + P1,P3-Bis(5'-adenosyl) triphosphate

132325. R137389
   2 ADP + Orthophosphate + Peptide L-aspartate + O-Carbamoyladenylate <=> H2O + ATP + HCO3-|Bicarbonate|Hydrogencarbonate|Acidcarbonate| + Protein asparagine + P1,P3-Bis(5'-adenosyl) triphosphate

132326. R136975
   H2O + ATP + Protein asparagine + 2-N,6-N-Bis(2,3-dihydroxybenzoyl)-L-lysine <=> Diphosphate + AMP + Peptide L-aspartate + 2-N,6-N-Bis(2,3-dihydroxybenzoyl)-L-lysine amide

132327. R137076
   H2O + ATP + Protein asparagine + Lysergic acid <=> Diphosphate + AMP + Peptide L-aspartate + Ergine

132328. R137110
   H2O + ATP + Protein asparagine + Vulgaxanthin-II <=> Diphosphate + AMP + Peptide L-aspartate + Vulgaxanthin-I